SRR9206179.asm1 (Gibbons-Lab/2021_microbiome_course_data): Xenobiotic tolerance
Organism: an organism or community that the file does not name
11 reactions and 4 genes.
The model file names no subsystems; reactions are grouped by the subsystem or pathway that their identifiers have in BiGG, VMH, KEGG or MetaCyc, so a group may be only a fragment of its pathway.

- H+ + 2 NADPH + 2 4 6 Trinitrotoluene => 4 Hydroxylamino 2 6 dinitrotoluene + H2O + 2 NADP+ in the cytosol. TNT nitroreductase 4 Hydroxylamino 2 6 dinitrotoluene, encoded by k141_75_191.
- 4 Hydroxylamino 2 6 dinitrotoluene + 2 4 6 trinitrotoluene Meisenheimer dihydride complex => N N bis 3 5 dinitrotolyl amine + H2O + Nitrite in the cytosol. 2 4 6 dinitrotoluene meisenheimer dihydrideTNT derived hydroxylamines condensation, spontaneous (no gene).
- N N bis 3 5 dinitrotolyl amine [cytosol] + H+ [periplasm] => N N bis 3 5 dinitrotolyl amine [extracellular space] + H+ [cytosol]. N N bis 3 5 dinitrotolyl  amine extrusion pump, encoded by k141_20_131 and k141_20_132 and k141_20_133.
- H+ + 2 NADH + 2 4 6 Trinitrotoluene => 4 Hydroxylamino 2 6 dinitrotoluene + H2O + 2 NAD+ in the cytosol. TNT nitroreductase 4 Hydroxylamino 2 6 dinitrotoluene, encoded by k141_75_191.
- H+ + 2 NADPH + 2 4 6 Trinitrotoluene => 2 Hydroxylamino 4 6 dinitrotoluene + H2O + 2 NADP+ in the cytosol. TNT nitroreductase 2 Hydroxylamino 4 6 dinitrotoluene, encoded by k141_75_191.
- 2 Hydroxylamino 4 6 dinitrotoluene + 2 4 6 trinitrotoluene Meisenheimer dihydride complex => N 2 methyl 3 5 dinitrophenyl 4 methyl 3 5 dinitroaniline + H2O + Nitrite in the cytosol. 2 4 6 dinitrotoluene meisenheimer dihydrideTNT derived hydroxylamines condensation, spontaneous (no gene).
- N 2 methyl 3 5 dinitrophenyl 4 methyl 3 5 dinitroaniline [cytosol] + H+ [periplasm] => N 2 methyl 3 5 dinitrophenyl 4 methyl 3 5 dinitroaniline [extracellular space] + H+ [cytosol]. N  2 methyl 3 5 dinitrophenyl  4 methyl 3 5 dinitroaniline extrusion pump, encoded by k141_20_131 and k141_20_132 and k141_20_133.
- H+ + 2 NADH + 2 4 6 Trinitrotoluene => 2 Hydroxylamino 4 6 dinitrotoluene + H2O + 2 NAD+ in the cytosol. TNT nitroreductase 2 Hydroxylamino 4 6 dinitrotoluene, encoded by k141_75_191.
- H+ + NADPH + 2 2 4 6 Trinitrotoluene => NADP+ + 2 2 4 6 Trinitrotoluene Meisenheimer monohydride complex in the cytosol. TNT nitroreductase Meisenheimer monohydride complex forming, no gene assigned.
- H+ + NADPH + 2 2 4 6 Trinitrotoluene Meisenheimer monohydride complex => NADP+ + 2 2 4 6 trinitrotoluene Meisenheimer dihydride complex in the cytosol. TNT nitroreductase Meisenheimer dihydride complex forming, no gene assigned.
- H+ [periplasm] + 2 4 6 Trinitrotoluene [cytosol] => H+ [cytosol] + 2 4 6 Trinitrotoluene [extracellular space]. 2 4 6 trinitrotoluene extrusion pump, encoded by k141_20_131 and k141_20_132 and k141_20_133.